SRR9205751.asm1 (Gibbons-Lab/2021_microbiome_course_data): Purine metabolism
Organism: an organism or community that the file does not name
11 reactions and 7 genes.
The model file names no subsystems; reactions are grouped by the subsystem or pathway that their identifiers have in BiGG, VMH, KEGG or MetaCyc, so a group may be only a fragment of its pathway.

reaction | equation | compartment | EC | gene rule | PMID
DGTP:pyruvate 2-O-phosphotransferase, cytosol | DGDP + H+ + Phosphoenolpyruvate => DGTP + Pyruvate | cytosol | 2.7.1.40 | k141_6_238 | -
ANTDR | ATP + Reduced FMN => DATP + FMN C17H19N4O9P + H2O | cytosol | - | k141_35_28 | -
AP3S | ADP + ATP + 4 H+ => P1,P3-Bis(5-adenosyl) triphosphate + Diphosphate | cytosol | - | k141_93_284 | -
TPHAP | H2O + P1,P3-Bis(5-adenosyl) triphosphate => ADP + AMP + 5 H+ | cytosol | - | - | -
ATAH_1 | Allantoate + H2O <=> (-)-Ureidoglycolate + Urea | cytosol | - | - | -
Deoxyguanosine kinase | ATP + Deoxyguanosine => ADP + DGMP + H+ | cytosol | 2.7.1.113, 2.7.1.145, 2.7.1.74 | k141_35_12 | -
GDPDPKE | ATP + GTP + 6 H+ => AMP + PppGpp | cytosol | - | k141_66_146 | -
PPGPPDPE | H2O + PppGpp => GTP + 7 H+ + Diphosphate | cytosol | - | k141_66_146 | -
Nucleoside diphosphate kinase  ATPIDP | ATP + IDP <=> ADP + ITP | cytosol | 2.7.4.6 | k141_49_58 or k141_66_239 | -
RNTR2_2 | Reduced FMN + GTP => DGTP + FMN C17H19N4O9P + H2O | cytosol | - | k141_35_28 | -
DATP:pyruvate O2-phosphotransferase Purine metabolism EC:2.7.1.40 | DADP + H+ + Phosphoenolpyruvate => DATP + Pyruvate | cytosol | 2.7.1.40 | k141_6_238 | -